Nicotinate and nicotinamide metabolism - Enterobacter cloacae subsp. dissolvens SDM
KEGG pathway enl00760
Organism: Enterobacter cloacae subsp. dissolvens SDM (Prokaryotes > Bacteria > Enterobacteria > Enterobacter)
The steps and any description are KEGG's general ones. This genome's genes are matched to them by orthology.
Only part of this genome's gene assignments is listed here.
Class: Metabolism > Metabolism of cofactors and vitamins

NAD biosynthesis, aspartate => quinolinate => NAD (module M00115, partly present)
1) L-Aspartate => Iminoaspartate. Reaction R00481 or R07410 or R07407.
2) Iminoaspartate => Quinolinate. Reaction R04292.
3) Quinolinate => Nicotinate D-ribonucleotide. Nicotinate D-ribonucleotide + Diphosphate + CO2 <=> Quinolinate + 5-Phospho-alpha-D-ribose 1-diphosphate (R03348, EC 2.4.2.19). Catalysed by nicotinate-nucleotide pyrophosphorylase (carboxylating): A3UG_03760.
4) Nicotinate D-ribonucleotide <=> Deamino-NAD+. ATP + Nicotinate D-ribonucleotide <=> Diphosphate + Deamino-NAD+ (R03005, EC 2.7.7.1, 2.7.7.18). Catalysed by nicotinate-nucleotide adenylyltransferase: nadD (A3UG_06255); HTH-type transcriptional regulator, transcriptional repressor of NAD biosynthesis genes: A3UG_03275.
5) Deamino-NAD+ => NAD+. ATP + Deamino-NAD+ + Ammonia <=> AMP + Diphosphate + NAD+ (R00189, EC 6.3.1.5). Catalysed by NAD+ synthase: nadE (A3UG_09055).

Further reactions
  Succinate semialdehyde => Succinate. Succinate semialdehyde + NAD+ + H2O <=> Succinate + NADH + H+ (R00713, EC 1.2.1.16). Catalysed by succinate-semialdehyde dehydrogenase / glutarate-semialdehyde dehydrogenase: A3UG_02955.
  Succinate semialdehyde => Succinate. Succinate semialdehyde + NADP+ + H2O <=> Succinate + NADPH + H+ (R00714, EC 1.2.1.16, 1.2.1.79). Catalysed by succinate-semialdehyde dehydrogenase / glutarate-semialdehyde dehydrogenase: A3UG_02955.
  Nicotinate D-ribonucleotide => Nicotinate D-ribonucleoside. Nicotinate D-ribonucleotide + H2O <=> Nicotinate D-ribonucleoside + Orthophosphate (R03346, EC 3.1.3.5). Catalysed by 5'-nucleotidase: A3UG_06340; 5'/3'-nucleotidase: surE (A3UG_17995).
  Nicotinate D-ribonucleoside <=> Nicotinate. Nicotinate D-ribonucleoside + Orthophosphate <=> Nicotinate + alpha-D-Ribose 1-phosphate + H+ (R02295, EC 2.4.2.1). Catalysed by purine-nucleoside phosphorylase: deoD (A3UG_03250).
  Deamino-NAD+ => Nicotinate D-ribonucleotide. Deamino-NAD+ + H2O <=> AMP + Nicotinate D-ribonucleotide (R03004, EC 3.6.1.22, 3.6.1.9). Catalysed by NAD+ diphosphatase: nudC (A3UG_01290); nucleoside triphosphate diphosphatase: mazG (A3UG_18105).
  NAD+ => Nicotinamide D-ribonucleotide. NAD+ + H2O <=> AMP + Nicotinamide D-ribonucleotide (R00103, EC 3.6.1.22, 3.6.1.9). Catalysed by NAD+ diphosphatase: nudC; nucleoside triphosphate diphosphatase: mazG.
  Nicotinamide D-ribonucleotide <=> NAD+. ATP + Nicotinamide D-ribonucleotide <=> Diphosphate + NAD+ (R00137, EC 2.7.7.1, 2.7.7.18). Catalysed by nicotinate-nucleotide adenylyltransferase: nadD; HTH-type transcriptional regulator, transcriptional repressor of NAD biosynthesis genes: A3UG_03275.
  NAD+ => NADP+. ATP + NAD+ <=> ADP + NADP+ (R00104, EC 2.7.1.23). Catalysed by NAD+ kinase: ppnK (A3UG_17300).
  NAD+ <=> NADP+. NADPH + NAD+ + H+ <=> NADP+ + NADH + H+ (R13176, EC 7.1.1.1). Catalysed by proton-translocating NAD(P)+ transhydrogenase subunit alpha: pntA (A3UG_09825); proton-translocating NAD(P)+ transhydrogenase subunit beta: A3UG_09830.
  Nicotinamide D-ribonucleotide => Nicotinamide-beta-riboside. Nicotinamide D-ribonucleotide + H2O <=> Nicotinamide-beta-riboside + Orthophosphate (R02323, EC 3.1.3.5). Catalysed by 5'-nucleotidase: A3UG_06340; 5'/3'-nucleotidase: surE.
  Nicotinamide-beta-riboside <=> Nicotinamide. Nicotinamide-beta-riboside + Orthophosphate <=> Nicotinamide + alpha-D-Ribose 1-phosphate (R02294, EC 2.4.2.1). Catalysed by purine-nucleoside phosphorylase: deoD.
  Nicotinamide-beta-riboside => Nicotinamide D-ribonucleotide. ATP + Nicotinamide-beta-riboside <=> ADP + Nicotinamide D-ribonucleotide (R02324, EC 2.7.1.22). Catalysed by HTH-type transcriptional regulator, transcriptional repressor of NAD biosynthesis genes: A3UG_03275.
